Glycerophospholipid metabolism in Staphylococcus aureus M0978 (part 1 of 2)
Subsystem of AGORA2 Staphylococcus aureus M0978, a genome-scale metabolic model of Staphylococcus aureus M0978, version 2.01. It holds 160 reactions and 21 genes.

1. 14-methyl-hexa-decanoyl-ACP[acyl-carrier-protein] transferase (AIHPDCOATA), EC 2.3.1.180
   14-methyl-hexa-decanoyl-ACP + Coenzyme A <=> acyl carrier protein + fa12coa,Anteiso-C17:0 CoA Anteisoheptadecanoyl-CoA  (cytosol)
   Genes: WUO_RS08005

2. 2-methylbutanoyl-CoA[acyl-carrier-protein] transferase (2MBCOATA), EC 2.3.1.180
   2-methylbutanoyl-CoA(4-) + acyl carrier protein <=> 2-methylbutanoyl-ACP,2-methylbutyryl-ACP + Coenzyme A  (cytosol)
   Genes: WUO_RS08005

3. 12-methyl-tetra-decanoyl-ACP[acyl-carrier-protein] transferase (AIPDCOATA), EC 2.3.1.180
   12-methyl-tetra-decanoyl-ACP + Coenzyme A <=> acyl carrier protein + fa4coa,Anteiso-C15:0 CoA Anteisopentadecanoyl-CoA  (cytosol)
   Genes: WUO_RS08005

4. 2-methylpropionyl-CoA[acyl-carrier-protein] transferase (IBCOATA), EC 2.3.1.180
   acyl carrier protein + isobutyryl-CoA(4-) <=> 2-methylpropionyl-ACP,isobutyryl-ACP + Coenzyme A  (cytosol)
   Genes: WUO_RS08005

5. 14-methyl-pentadecanoyl-ACP[acyl-carrier-protein] transferase (IHDCOATA), EC 2.3.1.180
   14-methyl-pentadecanoyl-ACP + Coenzyme A <=> acyl carrier protein + fa6coa,Iso-C16:0 CoA Isohexadecanoyl-CoA  (cytosol)
   Genes: WUO_RS08005

6. 15-methyl-hexa-decanoyl-ACP[acyl-carrier-protein] transferase (IHPDCOATA), EC 2.3.1.180
   15-methyl-hexa-decanoyl-ACP + Coenzyme A <=> acyl carrier protein + fa11coa, Iso-C17:0 CoA Isoheptadecanoyl-CoA  (cytosol)
   Genes: WUO_RS08005

7. 13-methyl-tetra-decanoyl-ACP[acyl-carrier-protein] transferase (IPDCOATA), EC 2.3.1.180
   13-methyl-tetra-decanoyl-ACP + Coenzyme A <=> acyl carrier protein + fa3coa,Iso-C15:0 CoA Isopentadecanoyl-CoA  (cytosol)
   Genes: WUO_RS08005

8. 12-methyl-tridecanoyl-ACP[acyl-carrier-protein] transferase (ITDCOATA), EC 2.3.1.180
   12-methyl-tridecanoyl-ACP + Coenzyme A <=> acyl carrier protein + fa1coa,Iso-C14:0 CoA Isotetradecanoyl-CoA  (cytosol)
   Genes: WUO_RS08005

9. 3-methylbutanoyl-CoA[acyl-carrier-protein] transferase (IVCOATA), EC 2.3.1.180
   acyl carrier protein + Isovaleryl-CoA <=> 3-methylbutanoyl-ACP,isovaleryl-ACP + Coenzyme A  (cytosol)
   Genes: WUO_RS08005

10. hexadecanoyl-ACP[acyl-carrier-protein] transferase (PMTCOATA), EC 2.3.1.180
   Coenzyme A + Palmitoyl-ACP (n-C16:0ACP) <=> acyl carrier protein + Palmitoyl-CoA (n-C16:0CoA)  (cytosol)
   Genes: WUO_RS08005

11. stearyl-ACP[acyl-carrier-protein] transferase (STCOATA), EC 2.3.1.180
   Coenzyme A + Octadecanoyl-ACP (n-C18:0ACP) <=> acyl carrier protein + Stearoyl-CoA (n-C18:0CoA)  (cytosol)
   Genes: WUO_RS08005

12. tetradecanoyl-ACP[acyl-carrier-protein] transferase (TDCOATA), EC 2.3.1.180
   Coenzyme A + Myristoyl-ACP (n-C14:0ACP) <=> acyl carrier protein + Tetradecanoyl-CoA (n-C14:0CoA)  (cytosol)
   Genes: WUO_RS08005

13. myristoyl-1-acylglycerol-3-phosphate O-acyltransferase (ACOAAGPAT140), EC 2.3.1.51
   1-tetradecanoyl-sn-glycerol 3-phosphate + Tetradecanoyl-CoA (n-C14:0CoA) => Coenzyme A + 1,2-ditetradecanoyl-sn-glycerol 3-phosphate  (cytosol)
   Genes: WUO_RS10750

14. CDP-diacylglycerol synthetase (n-C14:0) (DASYN140), EC 2.7.7.41
   CTP + proton + 1,2-ditetradecanoyl-sn-glycerol 3-phosphate => CDP-1,2-ditetradecanoylglycerol + Diphosphate  (cytosol)
   Genes: WUO_RS08165

15. Phosphatidylglycerol synthase (n-C14:0) (PGSA140), EC 2.7.8.5
   CDP-1,2-ditetradecanoylglycerol + Glycerol 3-phosphate => CMP + proton + Phosphatidylglycerophosphate (ditetradecanoyl, n-C14:0)  (cytosol)
   Genes: WUO_RS08275

16. stearoyl-1-acylglycerol-3-phosphate O-acyltransferase (ACOAAGPAT180), EC 2.3.1.51
   1-octadecanoyl-sn-glycerol 3-phosphate + Stearoyl-CoA (n-C18:0CoA) => Coenzyme A + 1,2-dioctadecanoyl-sn-glycerol 3-phosphate  (cytosol)
   Genes: WUO_RS10750

17. CDP-diacylglycerol synthetase (n-C18:0) (DASYN180), EC 2.7.7.41
   CTP + proton + 1,2-dioctadecanoyl-sn-glycerol 3-phosphate => CDP-1,2-dioctadecanoylglycerol + Diphosphate  (cytosol)
   Genes: WUO_RS08165

18. Phosphatidylglycerol synthase (n-C18:0) (PGSA180), EC 2.7.8.5
   CDP-1,2-dioctadecanoylglycerol + Glycerol 3-phosphate => CMP + proton + Phosphatidylglycerophosphate (dioctadecanoyl, n-C18:0)  (cytosol)
   Genes: WUO_RS08275

19. phosphatidylglycerol phosphate phosphatase (n-C18:0) (PGPP180), EC 3.1.3.27
   Water + Phosphatidylglycerophosphate (dioctadecanoyl, n-C18:0) => Phosphatidylglycerol (dioctadecanoyl, n-C18:0) + hydrogenphosphate  (cytosol)

20. stearoyl-cardiolipin synthase (CLPNS180), EC 2.7.8.-
   2 Phosphatidylglycerol (dioctadecanoyl, n-C18:0) <=> cardiolipin (tetraoctadecanoyl, n-C18:0) + Glycerol  (cytosol)
   Genes: WUO_RS08455 or WUO_RS12605

21. myristoyl-cardiolipin synthase (CLPNS140), EC 2.7.8.-
   2 Phosphatidylglycerol (ditetradecanoyl, n-C14:0) <=> cardiolipin (tetratetradecanoyl, n-C14:0) + Glycerol  (cytosol)
   Genes: WUO_RS12605 or WUO_RS08455

22. palmitoyl-cardiolipin synthase (CLPNS160), EC 2.7.8.-
   2 Phosphatidylglycerol (dihexadecanoyl, n-C16:0) <=> cardiolipin (tetrahexadecanoyl, n-C16:0) + Glycerol  (cytosol)
   Genes: WUO_RS12605 or WUO_RS08455

23. anteisopentadecanoyl-cardiolipin synthase (CLPNSAI15), EC 2.7.8.-
   2 Phosphatidylglycerol (12-methyl-tetradecanoyl, anteiso-C15) <=> cardiolipin (12-methyl-tetradecanoyl, anteiso-C15) + Glycerol  (cytosol)
   Genes: WUO_RS12605 or WUO_RS08455

24. anteisoheptadecanoyl-cardiolipin synthase (CLPNSAI17), EC 2.7.8.-
   2 Phosphatidylglycerol (14-methyl-hexadecanoyl, anteiso-C17) <=> cardiolipin (14-methyl-hexadecanoyl, anteiso-C17) + Glycerol  (cytosol)
   Genes: WUO_RS08455 or WUO_RS12605

25. isotetradecanoyl-cardiolipin synthase (CLPNSI14), EC 2.7.8.-
   2 Phosphatidylglycerol (12-methyltridecanoyl, iso-C14) <=> cardiolipin (12-methyl-tridecanoyl, iso-C14) + Glycerol  (cytosol)
   Genes: WUO_RS08455 or WUO_RS12605

26. isopentadecanoyl-cardiolipin synthase (CLPNSI15), EC 2.7.8.-
   2 Phosphatidylglycerol (13-methyltetradecanoyl, iso-C15) <=> cardiolipin (13-methyl-tetradecanoyl, iso-C15) + Glycerol  (cytosol)
   Genes: WUO_RS08455 or WUO_RS12605

27. isohexadecanoyl-cardiolipin synthase (CLPNSI16), EC 2.7.8.-
   2 Phosphatidylglycerol (14-methylpentadecanoyl, iso-C16) <=> cardiolipin (14-methyl-pentadecanoyl, iso-C16) + Glycerol  (cytosol)
   Genes: WUO_RS08455 or WUO_RS12605

28. isoheptadecanoyl-cardiolipin synthase (CLPNSI17), EC 2.7.8.-
   2 Phosphatidylglycerol (15-methyl-hexadecanoyl, iso-C17) <=> cardiolipin (15-methyl-hexadecanoyl, iso-C17) + Glycerol  (cytosol)
   Genes: WUO_RS12605 or WUO_RS08455

29. Glycerol Kinase (GLYK), EC 2.7.1.30
   ATP + Glycerol => ADP + Glycerol 3-phosphate + proton  (cytosol)
   Genes: WUO_RS08355

30. glycerol-3-phosphate acyltransferase (C12:0) (G3PAT120), EC 2.3.1.15
   Dodecanoyl-ACP (n-C12:0ACP) + Glycerol 3-phosphate => 1-acyl-sn-glycerol 3-phosphate(2-) + acyl carrier protein  (cytosol)
   Genes: WUO_RS08000 and WUO_RS08625

31. 1-tetradecanoyl-sn-glycerol 3-phosphate O-acyltransferase (n-C12:0) (AGPAT120), EC 2.3.1.51
   1-acyl-sn-glycerol 3-phosphate(2-) + Dodecanoyl-ACP (n-C12:0ACP) => acyl carrier protein + 1,2-didodecanoyl-sn-glycerol 3-phosphate  (cytosol)
   Genes: WUO_RS10750

32. CDP-diacylglycerol synthetase (n-C12:0) (DASYN120), EC 2.7.7.41
   CTP + proton + 1,2-didodecanoyl-sn-glycerol 3-phosphate => CDP-1,2-didodecanoylglycerol + Diphosphate  (cytosol)
   Genes: WUO_RS08165

33. Phosphatidylglycerol synthase (n-C12:0) (PGSA120), EC 2.7.8.5
   CDP-1,2-didodecanoylglycerol + Glycerol 3-phosphate => CMP + proton + Phosphatidylglycerophosphate (didodecanoyl, n-C12:0)  (cytosol)
   Genes: WUO_RS08275

34. Lysophospholipase L1 (2-acylglycerophosphotidate, n-C12:0) (LPLIPAL1A120), EC 3.1.1.5
   1-acyl-sn-glycerol 3-phosphate(2-) + Water => laurate + Glycerol 3-phosphate + proton  (cytosol)
   Genes: WUO_RS10930 or WUO_RS08365

35. glycerol-3-phosphate acyltransferase (C14:0) (G3PAT140), EC 2.3.1.15
   Glycerol 3-phosphate + Myristoyl-ACP (n-C14:0ACP) => 1-tetradecanoyl-sn-glycerol 3-phosphate + acyl carrier protein  (cytosol)
   Genes: WUO_RS08000 and WUO_RS08625

36. 1-tetradecanoyl-sn-glycerol 3-phosphate O-acyltransferase (n-C14:0) (AGPAT140), EC 2.3.1.51
   1-tetradecanoyl-sn-glycerol 3-phosphate + Myristoyl-ACP (n-C14:0ACP) => acyl carrier protein + 1,2-ditetradecanoyl-sn-glycerol 3-phosphate  (cytosol)
   Genes: WUO_RS10750

37. Lysophospholipase L1 (2-acylglycerophosphotidate, n-C14:0) (LPLIPAL1A140), EC 3.1.1.5
   1-tetradecanoyl-sn-glycerol 3-phosphate + Water => Glycerol 3-phosphate + proton + tetradecanoate (n-C14:0)  (cytosol)
   Genes: WUO_RS10930 or WUO_RS08365

38. glycerol-3-phosphate acyltransferase (C14:1) (G3PAT141), EC 2.3.1.15
   Glycerol 3-phosphate + cis-tetradec-7-enoyl-[acyl-carrier protein] (n-C14:1) => 1-tetradec-7-enoyl-sn-glycerol 3-phosphate + acyl carrier protein  (cytosol)
   Genes: WUO_RS08000 and WUO_RS08625

39. 1-tetradec-7-enoyl-sn-glycerol 3-phosphate O-acyltransferase (n-C14:1) (AGPAT141), EC 2.3.1.51
   1-tetradec-7-enoyl-sn-glycerol 3-phosphate + cis-tetradec-7-enoyl-[acyl-carrier protein] (n-C14:1) => acyl carrier protein + 1,2-ditetradec-7-enoyl-sn-glycerol 3-phosphate  (cytosol)
   Genes: WUO_RS10750

40. CDP-diacylglycerol synthetase (n-C14:1) (DASYN141), EC 2.7.7.41
   CTP + proton + 1,2-ditetradec-7-enoyl-sn-glycerol 3-phosphate => CDP-1,2-ditetradec-7-enoylglycerol + Diphosphate  (cytosol)
   Genes: WUO_RS08165

41. Phosphatidylglycerol synthase (n-C14:1) (PGSA141), EC 2.7.8.5
   CDP-1,2-ditetradec-7-enoylglycerol + Glycerol 3-phosphate => CMP + proton + Phosphatidylglycerophosphate (ditetradec-7-enoyl, n-C14:1)  (cytosol)
   Genes: WUO_RS08275

42. Lysophospholipase L1 (2-acylglycerophosphotidate, n-C14:1) (LPLIPAL1A141), EC 3.1.1.5
   1-tetradec-7-enoyl-sn-glycerol 3-phosphate + Water => Glycerol 3-phosphate + proton + tetradecenoate (n-C14:1)  (cytosol)
   Genes: WUO_RS10930 or WUO_RS08365

43. glycerol-3-phosphate acyltransferase (C16:0) (G3PAT160), EC 2.3.1.15
   Glycerol 3-phosphate + Palmitoyl-ACP (n-C16:0ACP) => 1-hexadecanoyl-sn-glycerol 3-phosphate + acyl carrier protein  (cytosol)
   Genes: WUO_RS08000 and WUO_RS08625

44. palmitoyl-1-acylglycerol-3-phosphate O-acyltransferase (ACOAAGPAT160), EC 2.3.1.51
   1-hexadecanoyl-sn-glycerol 3-phosphate + Palmitoyl-CoA (n-C16:0CoA) => Coenzyme A + 1,2-dihexadecanoyl-sn-glycerol 3-phosphate  (cytosol)
   Genes: WUO_RS10750

45. CDP-diacylglycerol synthetase (n-C16:0) (DASYN160), EC 2.7.7.41
   CTP + proton + 1,2-dihexadecanoyl-sn-glycerol 3-phosphate => CDP-1,2-dihexadecanoylglycerol + Diphosphate  (cytosol)
   Genes: WUO_RS08165

46. Phosphatidylglycerol synthase (n-C16:0) (PGSA160), EC 2.7.8.5
   CDP-1,2-dihexadecanoylglycerol + Glycerol 3-phosphate => CMP + proton + Phosphatidylglycerophosphate (dihexadecanoyl, n-C16:0)  (cytosol)
   Genes: WUO_RS08275

47. 1-hexadecanoyl-sn-glycerol 3-phosphate O-acyltransferase (n-C16:0) (AGPAT160), EC 2.3.1.51
   1-hexadecanoyl-sn-glycerol 3-phosphate + Palmitoyl-ACP (n-C16:0ACP) => acyl carrier protein + 1,2-dihexadecanoyl-sn-glycerol 3-phosphate  (cytosol)
   Genes: WUO_RS10750

48. Lysophospholipase L1 (2-acylglycerophosphotidate, n-C16:0) (LPLIPAL1A160), EC 3.1.1.5
   1-hexadecanoyl-sn-glycerol 3-phosphate + Water => Glycerol 3-phosphate + proton + Hexadecanoate (n-C16:0)  (cytosol)
   Genes: WUO_RS08365 or WUO_RS10930

49. glycerol-3-phosphate acyltransferase (C16:1) (G3PAT161), EC 2.3.1.15
   Glycerol 3-phosphate + cis-hexadec-9-enoyl-[acyl-carrier protein] (n-C16:1) => 1-hexadec-9-enoyl-sn-glycerol 3-phosphate + acyl carrier protein  (cytosol)
   Genes: WUO_RS08000 and WUO_RS08625

50. 1-hexadec-7-enoyl-sn-glycerol 3-phosphate O-acyltransferase (n-C16:1) (AGPAT161), EC 2.3.1.51
   1-hexadec-9-enoyl-sn-glycerol 3-phosphate + cis-hexadec-9-enoyl-[acyl-carrier protein] (n-C16:1) => acyl carrier protein + 1,2-dihexadec-9-enoyl-sn-glycerol 3-phosphate  (cytosol)
   Genes: WUO_RS10750

51. CDP-diacylglycerol synthetase (n-C16:1) (DASYN161), EC 2.7.7.41
   CTP + proton + 1,2-dihexadec-9-enoyl-sn-glycerol 3-phosphate => CDP-1,2-dihexadec-9-enoylglycerol + Diphosphate  (cytosol)
   Genes: WUO_RS08165

52. Phosphatidylglycerol synthase (n-C16:1) (PGSA161), EC 2.7.8.5
   CDP-1,2-dihexadec-9-enoylglycerol + Glycerol 3-phosphate => CMP + proton + Phosphatidylglycerophosphate (dihexadec-9-enoyl, n-C16:1)  (cytosol)
   Genes: WUO_RS08275

53. Lysophospholipase L1 (2-acylglycerophosphotidate, n-C16:1) (LPLIPAL1A161), EC 3.1.1.5
   1-hexadec-9-enoyl-sn-glycerol 3-phosphate + Water => Glycerol 3-phosphate + proton + Hexadecenoate (n-C16:1)  (cytosol)
   Genes: WUO_RS08365 or WUO_RS10930

54. glycerol-3-phosphate acyltransferase (C18:0) (G3PAT180), EC 2.3.1.15
   Glycerol 3-phosphate + Octadecanoyl-ACP (n-C18:0ACP) => 1-octadecanoyl-sn-glycerol 3-phosphate + acyl carrier protein  (cytosol)
   Genes: WUO_RS08625 and WUO_RS08000

55. 1-octadecanoyl-sn-glycerol 3-phosphate O-acyltransferase (n-C18:0) (AGPAT180), EC 2.3.1.51
   1-octadecanoyl-sn-glycerol 3-phosphate + Octadecanoyl-ACP (n-C18:0ACP) => acyl carrier protein + 1,2-dioctadecanoyl-sn-glycerol 3-phosphate  (cytosol)
   Genes: WUO_RS10750

56. Phosphatidate phosphatase (n-C18:0) (PAPA180), EC 3.1.3.4
   Water + 1,2-dioctadecanoyl-sn-glycerol 3-phosphate => 1,2-Diacyl-sn-glycerol (dioctadecanoyl, n-C18:0) + hydrogenphosphate  (cytosol)

57. diacylglycerol kinase (n-C18:0) (DAGK180), EC 2.7.1.107
   1,2-Diacyl-sn-glycerol (dioctadecanoyl, n-C18:0) + ATP => ADP + proton + 1,2-dioctadecanoyl-sn-glycerol 3-phosphate  (cytosol)
   Genes: WUO_RS09985

58. Lysophospholipase L1 (2-acylglycerophosphotidate, n-C18:0) (LPLIPAL1A180), EC 3.1.1.5
   1-octadecanoyl-sn-glycerol 3-phosphate + Water => Glycerol 3-phosphate + proton + octadecanoate (n-C18:0)  (cytosol)
   Genes: WUO_RS08365 or WUO_RS10930

59. glycerol-3-phosphate acyltransferase (C18:1) (G3PAT181), EC 2.3.1.15
   Glycerol 3-phosphate + cis-octadec-11-enoyl-[acyl-carrier protein] (n-C18:1) => 1-octadec-11-enoyl-sn-glycerol 3-phosphate + acyl carrier protein  (cytosol)
   Genes: WUO_RS08000 and WUO_RS08625

60. 1-octadec-7-enoyl-sn-glycerol 3-phosphate O-acyltransferase (n-C18:1) (AGPAT181), EC 2.3.1.51
   1-octadec-11-enoyl-sn-glycerol 3-phosphate + cis-octadec-11-enoyl-[acyl-carrier protein] (n-C18:1) => acyl carrier protein + 1,2-dioctadec-11-enoyl-sn-glycerol 3-phosphate  (cytosol)
   Genes: WUO_RS10750

61. CDP-diacylglycerol synthetase (n-C18:1) (DASYN181), EC 2.7.7.41
   CTP + proton + 1,2-dioctadec-11-enoyl-sn-glycerol 3-phosphate => CDP-1,2-dioctadec-11-enoylglycerol + Diphosphate  (cytosol)
   Genes: WUO_RS08165

62. Phosphatidylglycerol synthase (n-C18:1) (PGSA181), EC 2.7.8.5
   CDP-1,2-dioctadec-11-enoylglycerol + Glycerol 3-phosphate => CMP + proton + Phosphatidylglycerophosphate (dioctadec-11-enoyl, n-C18:1)  (cytosol)
   Genes: WUO_RS08275

63. Lysophospholipase L1 (2-acylglycerophosphotidate, n-C18:1) (LPLIPAL1A181), EC 3.1.1.5
   1-octadec-11-enoyl-sn-glycerol 3-phosphate + Water => Glycerol 3-phosphate + proton + octadecenoate (n-C18:1)  (cytosol)
   Genes: WUO_RS08365 or WUO_RS10930

64. anteisopentadecanoyl-glycerol-3-phosphate O-acyltransferase (G3PATAI15), EC 2.3.1.15
   fa4coa,Anteiso-C15:0 CoA Anteisopentadecanoyl-CoA + Glycerol 3-phosphate + proton => 1-anteisopentadecanoyl-sn-glycerol 3-phosphate (12-methyl-tetradecanoyl, anteiso-C15) + Coenzyme A  (cytosol)
   Genes: WUO_RS08625 and WUO_RS08000

65. anteisopentadecanoyl-1-acylglycerol-3-phosphate O-acyltransferase (ACOAAGPATAI15), EC 2.3.1.51
   1-anteisopentadecanoyl-sn-glycerol 3-phosphate (12-methyl-tetradecanoyl, anteiso-C15) + fa4coa,Anteiso-C15:0 CoA Anteisopentadecanoyl-CoA => Coenzyme A + proton + 1,2-dianteisopentadecanoyl-sn-glycerol 3-phosphate (12-methyl-tetradecanoyl, anteiso-C15)  (cytosol)
   Genes: WUO_RS10750

66. anteisopentadecanoyl-phosphatidate cytidylyltransferase (DASYNAI15), EC 2.7.7.41
   CTP + proton + 1,2-dianteisopentadecanoyl-sn-glycerol 3-phosphate (12-methyl-tetradecanoyl, anteiso-C15) => CDP-1,2-dianteisopentadecanoylglycerol (12-methyl-tetradecanoyl, anteiso-C15) + Diphosphate  (cytosol)
   Genes: WUO_RS08165

67. anteisopentadecanoyl-CDPdiacylglycerolsn-glycerol-3-phosphate 3-phosphatidyltransferase (PGSAAI15), EC 2.7.8.5
   CDP-1,2-dianteisopentadecanoylglycerol (12-methyl-tetradecanoyl, anteiso-C15) + Glycerol 3-phosphate => CMP + proton + Phosphatidylglycerophosphate (12-methyl-tetradecanoyl, anteiso-C15)  (cytosol)
   Genes: WUO_RS08275

68. anteisoheptadecanoyl-glycerol-3-phosphate O-acyltransferase (G3PATAI17), EC 2.3.1.15
   fa12coa,Anteiso-C17:0 CoA Anteisoheptadecanoyl-CoA + Glycerol 3-phosphate => 1-anteisoheptadecanoyl-sn-glycerol 3-phosphate (14-methyl-hexadecanoyl, anteiso-C17) + Coenzyme A  (cytosol)
   Genes: WUO_RS08625 and WUO_RS08000

69. anteisoheptadecanoyl-1-acylglycerol-3-phosphate O-acyltransferase (ACOAAGPATAI17), EC 2.3.1.51
   1-anteisoheptadecanoyl-sn-glycerol 3-phosphate (14-methyl-hexadecanoyl, anteiso-C17) + fa12coa,Anteiso-C17:0 CoA Anteisoheptadecanoyl-CoA => Coenzyme A + 1,2-dianteisoheptadecanoyl-sn-glycerol 3-phosphate (14-methyl-hexadecanoyl, anteiso-C17)  (cytosol)
   Genes: WUO_RS10750

70. anteisoheptadecanoyl-phosphatidate cytidylyltransferase (DASYNAI17), EC 2.7.7.41
   CTP + proton + 1,2-dianteisoheptadecanoyl-sn-glycerol 3-phosphate (14-methyl-hexadecanoyl, anteiso-C17) => CDP-1,2-dianteisoheptadecanoylglycerol (14-methyl-hexadecanoyl, anteiso-C17) + Diphosphate  (cytosol)
   Genes: WUO_RS08165

71. anteisoheptadecanoyl-CDPdiacylglycerolsn-glycerol-3-phosphate 3-phosphatidyltransferase (PGSAAI17), EC 2.7.8.5
   CDP-1,2-dianteisoheptadecanoylglycerol (14-methyl-hexadecanoyl, anteiso-C17) + Glycerol 3-phosphate => CMP + proton + Phosphatidylglycerophosphate (14-methyl-hexadecanoyl, anteiso-C17)  (cytosol)
   Genes: WUO_RS08275

72. anteisoheptadecanoyl-Phosphatidylglycerophosphate phosphohydrolase (PGPPAI17), EC 3.1.3.27
   Water + Phosphatidylglycerophosphate (14-methyl-hexadecanoyl, anteiso-C17) => Phosphatidylglycerol (14-methyl-hexadecanoyl, anteiso-C17) + hydrogenphosphate  (cytosol)

73. anteisoheptadecanoyl-CDPdiacylglycerol-serine O-phosphatidyltransferase (PSSAAI17), EC 2.7.8.8
   CDP-1,2-dianteisoheptadecanoylglycerol (14-methyl-hexadecanoyl, anteiso-C17) + L-serine => CMP + proton + Phosphatidylserine (14-methyl-hexadecanoyl, anteiso-C17)  (cytosol)

74. anteisoheptadecanoyl-phosphatidylserine decarboxylase (PSDAI17), EC 4.1.1.65
   proton + Phosphatidylserine (14-methyl-hexadecanoyl, anteiso-C17) => Carbon dioxide + Phosphatidylethanolamine (14-methyl-hexadecanoyl, anteiso-C17)  (cytosol)

75. anteisoheptadecanoyl-phosphatidic acid phosphatase (PAAI17P), EC 3.1.3.4
   Water + 1,2-dianteisoheptadecanoyl-sn-glycerol 3-phosphate (14-methyl-hexadecanoyl, anteiso-C17) => 1,2-Dianteisoheptadecanoyl-sn-glycerol + hydrogenphosphate  (cytosol)

76. anteisoheptadecanoyl-UDP-glucosyltransferase (monoglucosyl) (AIHDUDPMG)
   1,2-Dianteisoheptadecanoyl-sn-glycerol + UDPglucose <=> proton + Monoglucosyl-1,2 dianteisoheptadecanoylglycerol + UDP  (cytosol)
   Genes: WUO_RS06890

77. anteisoheptadecanoyl-UDP-glucosyltransferase (diglucosyl) (AIHDUPDG)
   Monoglucosyl-1,2 dianteisoheptadecanoylglycerol + UDPglucose <=> Diglucosyl-1,2 dianteisoheptadecanoylglycerol + proton + UDP  (cytosol)
   Genes: WUO_RS06890

78. anteisoheptadecanoyl-Diacylglycerol kinase (IAHDGK), EC 2.7.1.107
   1,2-Dianteisoheptadecanoyl-sn-glycerol + ATP => ADP + proton + 1,2-dianteisoheptadecanoyl-sn-glycerol 3-phosphate (14-methyl-hexadecanoyl, anteiso-C17)  (cytosol)
   Genes: WUO_RS09985

79. isotetradecanoyl-glycerol-3-phosphate O-acyltransferase (G3PATI14), EC 2.3.1.15
   Glycerol 3-phosphate + proton + fa1coa,Iso-C14:0 CoA Isotetradecanoyl-CoA => 1-isotetradecanoyl-sn-glycerol 3-phosphate (12-methyl-tridecanoyl, iso-C14) + Coenzyme A  (cytosol)
   Genes: WUO_RS08000 and WUO_RS08625

80. isotetradecanoyl-1-acylglycerol-3-phosphate O-acyltransferase (ACOAAGPATI14), EC 2.3.1.51
   1-isotetradecanoyl-sn-glycerol 3-phosphate (12-methyl-tridecanoyl, iso-C14) + fa1coa,Iso-C14:0 CoA Isotetradecanoyl-CoA => Coenzyme A + proton + 1,2-diisotetradecanoyl-sn-glycerol 3-phosphate (12-methyl-tridecanoyl, iso-C14)  (cytosol)
   Genes: WUO_RS10750

81. isotetradecanoyl-phosphatidate cytidylyltransferase (DASYNI14), EC 2.7.7.41
   CTP + proton + 1,2-diisotetradecanoyl-sn-glycerol 3-phosphate (12-methyl-tridecanoyl, iso-C14) => CDP-1,2-diisotetradecanoylglycerol (12-methyl-tridecanoyl, iso-C14) + Diphosphate  (cytosol)
   Genes: WUO_RS08165